Valine, leucine, and isoleucine metabolism in Escherichia coli 93 0624
Subsystem of AGORA2 Escherichia coli 93 0624, a genome-scale metabolic model of Escherichia coli 93 0624, version 2.01. It holds 32 reactions and 41 genes.

1. acyl-CoA dehydrogenase (Isobutiryl-CoA), EC 1.3.8.1
   2 isobutyryl-CoA(4-) + O2 => 2 2-Methylprop-2-enoyl-CoA + 2 Water  (cytosol)
   Genes: EC930624_RS02785

2. (2S)-alpha-Leucine 2,3-aminomutase
   L-leucine <=> (3R)-beta-Leucine  (cytosol)
   Genes: EC930624_RS15875

3. dihydroxy-acid dehydratase (2,3-dihydroxy-3-methylbutanoate), EC 4.2.1.9
   (R)-2,3-Dihydroxy-3-methylbutanoate => 3-methyl-2-oxobutanoate + Water  (cytosol)
   Genes: 869680.4.3696.peg

4. 3-methyl-2-oxobutanoate synthase, EC 2.3.3.13, 4.1.3.12
   3-Carboxy-3-hydroxy-4-methylpentanoate + Coenzyme A + proton <=> 3-methyl-2-oxobutanoate + Acetyl-CoA + Water  (cytosol)
   Genes: 869680.4.1583.peg

5. Valine Transaminase, EC 2.6.1.42, 2.6.1.6
   2-Oxoglutarate + L-valine <=> 3-methyl-2-oxobutanoate + L-glutamate  (cytosol)
   Genes: 869680.4.3697_18.peg or 869680.4.3698_18.peg

6. Valine-pyruvate aminotransferase, reversible, EC 2.6.1.66
   Pyruvate + L-valine <=> 3-methyl-2-oxobutanoate + L-alanine  (cytosol)
   Genes: 869680.4.2514.peg

7. Isoleucine Transaminase, EC 2.6.1.42
   2-Oxoglutarate + L-isoleucine <=> 3-methyl-2-oxopentanoate + L-glutamate  (cytosol)
   Genes: 869680.4.3697_18.peg or 869680.4.3698_18.peg

8. 2-oxoisovalerate dehydrogenase (acylating; 3-methyl-2-oxopentanoate), EC 1.2.1.25
   3-methyl-2-oxopentanoate + Coenzyme A + Nicotinamide adenine dinucleotide => 2-methylbutanoyl-CoA(4-) + Carbon dioxide + Nicotinamide adenine dinucleotide - reduced  (cytosol)

9. (S)-2-methylbutanoyl-CoA:oxygen 2,3-oxidoreductase, EC 1.3.8.1
   2 2-methylbutanoyl-CoA(4-) + O2 => 2 2-methylcrotonoyl-CoA(4-) + 2 Water  (cytosol)
   Genes: EC930624_RS02785

10. Leucine Transaminase, EC 2.6.1.42, 2.6.1.6, 2.6.1.67
   2-Oxoglutarate + L-leucine <=> 4-methyl-2-oxopentanoate + L-glutamate  (cytosol)
   Genes: 869680.4.3697_18.peg or 869680.4.3698_18.peg

11. 2-oxoisovalerate dehydrogenase (acylating; 4-methyl-2-oxopentaoate), EC 1.2.1.25
   4-methyl-2-oxopentanoate + Coenzyme A + Nicotinamide adenine dinucleotide <=> Carbon dioxide + Isovaleryl-CoA + Nicotinamide adenine dinucleotide - reduced  (cytosol)

12. 3 hydroxyisobutyrate dehydrogenase, EC 1.1.1.31
   3-hydroxy-2-methylpropanoate + Nicotinamide adenine dinucleotide => 2-methyl-3-oxopropanoate + proton + Nicotinamide adenine dinucleotide - reduced  (cytosol)
   Genes: EC930624_RS16220 or EC930624_RS07720

13. (2R,3S)-3-methylmalate:NAD+ oxidoreductase
   D-erythro-3-Methylmalate + Nicotinamide adenine dinucleotide => 2-Oxobutanoate + Carbon dioxide + Nicotinamide adenine dinucleotide - reduced  (cytosol)
   Genes: 869680.4.1584.peg

14. (S)-2-Aceto-2-hydroxybutanoate pyruvate-lyase (carboxylating), EC 2.2.1.6
   2-Oxobutanoate + Hydroxy ethyl Thiamin diphosphate <=> (S)-2-Aceto-2-hydroxybutanoate + Thiamine diphosphate  (cytosol)
   Genes: 869680.4.1578_7.peg or 869680.4.1579_6.peg or 869680.4.3699_7.peg or 869680.4.3700_6.peg or 869680.4.3788_6.peg or 869680.4.3789_7.peg or 869680.4.4734_7.peg

15. (S)-2-Aceto-2-hydroxybutanoate isomerase, EC 1.1.1.86, 5.4.99.3
   (S)-2-Aceto-2-hydroxybutanoate <=> (R)-3-Hydroxy-3-methyl-2-oxopentanoate  (cytosol)
   Genes: (WP_000024951.1 or EC930624_RS07350) or (EC930624_RS07350 or WP_000024951.1)

16. (R)-2,3-Dihydroxy-3-methylpentanoate:NADP+ oxidoreductase, EC 1.1.1.86
   (R)-2,3-Dihydroxy-3-methylpentanoate + Nicotinamide adenine dinucleotide phosphate <=> (R)-3-Hydroxy-3-methyl-2-oxopentanoate + proton + Nicotinamide adenine dinucleotide phosphate - reduced  (cytosol)
   Genes: (EC930624_RS07350 or WP_000024951.1) or (WP_000024951.1 or EC930624_RS07350)

17. ketol-acid reductoisomerase (2-Acetolactate), EC 1.1.1.86
   (S)-2-Aceto-2-hydroxybutanoate + proton + Nicotinamide adenine dinucleotide phosphate - reduced <=> (R)-2,3-Dihydroxy-3-methylpentanoate + Nicotinamide adenine dinucleotide phosphate  (cytosol)
   Genes: 869680.4.3693.peg

18. Dihydroxy-acid dehydratase (2,3-dihydroxy-3-methylpentanoate), EC 4.2.1.9
   (R)-2,3-Dihydroxy-3-methylpentanoate => 3-methyl-2-oxopentanoate + Water  (cytosol)
   Genes: 869680.4.3696.peg

19. pyruvatethiamin diphosphate acetaldehydetransferase, EC 2.2.1.6
   proton + Pyruvate + Thiamine diphosphate => Carbon dioxide + Hydroxy ethyl Thiamin diphosphate  (cytosol)
   Genes: ((EC930624_RS17275 or EC930624_RS07330 or EC930624_RS06850 or EC930624_RS0226850 or EC930624_RS02530 or WP_001252744.1) and (EC930624_RS17270 or EC930624_RS06855 or EC930624_RS07325)) or (WP_000003820.1 or EC930624_RS17435) or (WP_001315617.1 or WP_000168503.1)

20. 2-Acetolactate pyruvate-lyase (carboxylating), EC 2.2.1.6
   (S)-2-Acetolactate + Thiamine diphosphate <=> Hydroxy ethyl Thiamin diphosphate + Pyruvate  (cytosol)
   Genes: 869680.4.1578_7.peg or 869680.4.1579_6.peg or 869680.4.3699_7.peg or 869680.4.3700_6.peg or 869680.4.3788_6.peg or 869680.4.3789_7.peg or 869680.4.4734_7.peg

21. acetolactate synthase, EC 2.2.1.6
   proton + 2 Pyruvate => (S)-2-Acetolactate + Carbon dioxide  (cytosol)
   Genes: WP_001315617.1 or WP_000168503.1

22. (S)-2-Acetolactate isomerase, EC 5.4.99.3, 1.1.1.86
   (S)-2-Acetolactate <=> 2-Oxo-3-hydroxyisovalerate  (cytosol)
   Genes: 869680.4.3693.peg

23. ketol-acid reductoisomerase (2,3-dihydroxy-3-methylbutanoate), EC 1.1.1.86
   (R)-2,3-Dihydroxy-3-methylbutanoate + Nicotinamide adenine dinucleotide phosphate <=> 2-Oxo-3-hydroxyisovalerate + proton + Nicotinamide adenine dinucleotide phosphate - reduced  (cytosol)
   Genes: 869680.4.3693.peg

24. ketol-acid reductoisomerase (2,3-dihydroxy-3-methylbutanoate), EC 1.1.1.86
   (R)-2,3-Dihydroxy-3-methylbutanoate + Nicotinamide adenine dinucleotide phosphate <=> (S)-2-Acetolactate + proton + Nicotinamide adenine dinucleotide phosphate - reduced  (cytosol)
   Genes: 869680.4.3693.peg

25. Lipoamide synthase, EC 1.2.4.1
   S-Acetyldihydrolipoamide + Thiamine diphosphate => Hydroxy ethyl Thiamin diphosphate + lipoamide  (cytosol)
   Genes: EC930624_RS17435 or WP_000003820.1

26. 3-isopropylmalate dehydrogenase (EC 1.1.1.85)
   3-Carboxy-2-hydroxy-4-methylpentanoate + Nicotinamide adenine dinucleotide <=> 3-Carboxy-4-methyl-2-oxopentanoate + proton + Nicotinamide adenine dinucleotide - reduced  (cytosol)
   Genes: 869680.4.1584.peg

27. 2-Oxo-4-methyl-3-carboxypentanoate decarboxylation, EC 1.1.1.85
   3-Carboxy-4-methyl-2-oxopentanoate + proton => 4-methyl-2-oxopentanoate + Carbon dioxide  (cytosol)

28. 3-isopropylmalate dehydratase, EC 4.2.1.33
   3-Carboxy-2-hydroxy-4-methylpentanoate <=> 2-Isopropylmaleate + Water  (cytosol)
   Genes: 869680.4.1585_15.peg or 869680.4.1586_16.peg

29. 2-isopropylmalate hydratase, EC 4.2.1.33
   2-Isopropylmaleate + Water <=> 3-Carboxy-3-hydroxy-4-methylpentanoate  (cytosol)
   Genes: 869680.4.1585_15.peg or 869680.4.1586_16.peg

30. 2-Methylacetyl-CoA thiolase, EC 2.3.1.16
   2-methylacetoacetyl-CoA(4-) + Coenzyme A => Acetyl-CoA + Propanoyl-CoA  (cytosol)
   Genes: WP_000531908.1 or EC930624_RS07715 or EC930624_RS16225 or WP_000438743.1

31. Methylmalonyl Coenzyme A Decarboxylase, EC 4.1.1.9
   proton + (S)-methylmalonyl-CoA(5-) => Carbon dioxide + Propanoyl-CoA  (cytosol)
   Genes: WP_000122076.1 or EC930624_RS04785

32. (2R,3S)-2-methylmalyl-CoA hydro-lyase (2-methylfumaryl-CoA-forming)
   L-erythro-3-Methylmalyl-CoA <=> Water + proton + Mesaconyl-CoA  (cytosol)
   Genes: EC930624_RS07720 or EC930624_RS16220

Genes: EC930624_RS07350, WP_000024951.1, 869680.4.1583.peg, 869680.4.1578_7.peg, 869680.4.1579_6.peg, 869680.4.3699_7.peg, 869680.4.3700_6.peg, 869680.4.3788_6.peg, 869680.4.3789_7.peg, 869680.4.4734_7.peg, WP_001315617.1, WP_000168503.1, EC930624_RS17275, EC930624_RS07330, EC930624_RS06850, EC930624_RS0226850, EC930624_RS02530, WP_001252744.1, EC930624_RS17270, EC930624_RS06855, EC930624_RS07325, WP_000003820.1, EC930624_RS17435, EC930624_RS02785, 869680.4.3693.peg, EC930624_RS15875, 869680.4.3696.peg, EC930624_RS16220, EC930624_RS07720, 869680.4.3697_18.peg, 869680.4.3698_18.peg, 869680.4.1584.peg, 869680.4.1585_15.peg, 869680.4.1586_16.peg, WP_000531908.1, EC930624_RS07715, EC930624_RS16225, WP_000438743.1, WP_000122076.1, EC930624_RS04785, 869680.4.2514.peg